One subsystem of Alcanivorax-pacificus (paromita98/RECONSTRUCTION-OF-GENOME-SCALE-METABOLIC-MODEL), a genome-scale metabolic model of Isoalcanivorax pacificus: 3 reactions.

- L-Serine => NH3 + Pyruvate in the cytosol. L-serine ammonia-lyase (EC 4.3.1.19, 4.2.1.16), no gene assigned.
- L-Serine <=> H2O + Dehydroalanine in the cytosol. L-Serine hydro-lyase (deaminating) (EC 4.3.1.17, 4.2.1.13), no gene assigned.
- H2O + Dehydroalanine => NH3 + Pyruvate in the cytosol. 2-Aminoacrylate aminohydrolase (EC 4.3.1.17, 4.2.1.13), no gene assigned.

Subsystem: L-serine degradation